Reactions with no subsystem in Enterococcus faecalis 19116
Subsystem of AGORA2 Enterococcus faecalis 19116, a genome-scale metabolic model of Enterococcus faecalis 19116, version 2.01. It holds 11 reactions and 10 genes.

reaction | equation | compartment | EC | gene rule | PMID
ATPS4: ATP synthase (four protons for one ATP) | ADP [cytosol] + 4 proton [extracellular space] + hydrogenphosphate [cytosol] -> ATP [cytosol] + Water [cytosol] + 3 proton [cytosol] | several | 3.6.3.14 | Q9K_RS07160 and Q9K_RS07155 and unknown gene and Q9K_RS07175 and unknown gene and Q9K_RS07165 and unknown gene and Q9K_RS07170 and unknown gene | -
CYTBD: cytochrome oxidase bd (ubiquinol-8: 2 protons) | 2 proton [cytosol] + 0.5 O2 [cytosol] + Ubiquinol-8 [cytosol] -> Water [cytosol] + 2 proton [extracellular space] + Ubiquinone-8 [cytosol] | several | 1.10.3.14 | 1151195.3.339_19.peg or 1151195.3.340.peg | -
FRDO: frdo | Reduced ferredoxin + Nicotinamide adenine dinucleotide phosphate -> Oxidized ferredoxin + proton + Nicotinamide adenine dinucleotide phosphate - reduced | cytosol | 1.18.1.2 | - | -
HYD1: hydrogenase (ubiquinone-8: 2 protons) | Hydrogen [cytosol] + 2 proton [cytosol] + Ubiquinone-8 [cytosol] -> 2 proton [extracellular space] + Ubiquinol-8 [cytosol] | several | 1.12.99.6 | Q9K_RS05170 and unknown genes | -
NADH5: NADH dehydrogenase (ubiquinone-8 ) | proton + Nicotinamide adenine dinucleotide - reduced + Ubiquinone-8 -> Nicotinamide adenine dinucleotide + Ubiquinol-8 | cytosol | 1.6.5.3 | Q9K_RS05140 or Q9K_RS08700 | -
CYTBD2: cytochrome oxidase bd (menaquinol-8: 2 protons) | 2 proton [cytosol] + Menaquinol 8 [cytosol] + 0.5 O2 [cytosol] -> Water [cytosol] + 2 proton [extracellular space] + Menaquinone 8 [cytosol] | several | 1.10.3.12 | 1151195.3.339_19.peg or 1151195.3.340.peg | -
NADH10: NADH dehydrogenase (menaquinone-8 & 0 protons) | proton + Menaquinone 8 + Nicotinamide adenine dinucleotide - reduced -> Menaquinol 8 + Nicotinamide adenine dinucleotide | cytosol | 1.6.5.3 | Q9K_RS08700 or Q9K_RS05140 | -
TMAOR1: Trimethylamine N-oxide reductase (menaquinol 8) | proton + Menaquinol 8 + Trimethylamine N-oxide -> Water + Menaquinone 8 + trimethylamine | cytosol | 1.6.6.9 | - | -
bio1 | 0.0079397 10-Formyltetrahydrofolate + 0.0079397 2-Demethylmenaquinone 8 + 0.0079397 5-Methyltetrahydrofolate + 0.0079397 acyl carrier protein + 0.0018061 Peptidoglycan polymer (n subunits) + 0.0079397 Adenosylcobalamin + 0.0018061 Anteisoheptadecanoyllipoteichoic acid (n=24), linked, unsubstituted + 0.0018061 Anteisoheptadecanoyllipoteichoic acid (n=24), linked, N-acetyl-D-glucosamine + 0.0018061 Anteisoheptadecanoyllipoteichoic acid (n=24), linked, D-alanine substituted + 0.0018061 Anteisoheptadecanoyllipoteichoic acid (n=24), linked, glucose substituted + 0.26756 L-alanine + 0.0079397 S-Adenosyl-L-methionine + 0.1934 L-arginine + 0.14833 L-asparagine + 0.14833 L-aspartate + 41.2914 ATP + 0.0079397 calcium(2+) + 0.0079397 Chloride + 0.0085871 cardiolipin (tetraoctadecanoyl, n-C18:0) + 0.0085871 cardiolipin (14-methyl-hexadecanoyl, anteiso-C17) + 0.0085871 cardiolipin (15-methyl-hexadecanoyl, iso-C17) + 0.0079397 Coenzyme A + 0.0079397 Co2+ + 0.026124 CTP + 0.0079397 Cu2+ + 0.056954 L-cysteine + 0.016798 dATP + 0.010079 dCTP + 0.010079 dGTP + DNA replication + 0.016798 dTTP + 0.0079397 Flavin adenine dinucleotide oxidized + 0.0079397 Fe2+ + 0.0079397 Fe3+ + 0.261 L-glutamine + 0.261 L-glutamate + 0.40933 Glycine + 0.0018061 glycerol teichoic acid (n=45), linked, unsubstituted + 0.0018061 glycerol teichoic acid (n=45), linked, D-ala substituted + 0.0018061 glycerol teichoic acid (n=45), linked, glucose substituted + 0.0079397 Reduced glutathione + 0.042403 GTP + 41.257 proton + 0.081948 L-histidine + 0.0018061 Isoheptadecanoyllipoteichoic acid (n=24), linked, unsubstituted + 0.0018061 Isoheptadecanoyllipoteichoic acid (n=24), linked, N-acetyl-D-glucosamine + 0.0018061 Isoheptadecanoyllipoteichoic acid (n=24), linked, D-alanine substituted + 0.0018061 Isoheptadecanoyllipoteichoic acid (n=24), linked, glucose substituted + 0.27043 L-isoleucine + 0.0079397 potassium + 0.34746 L-leucine + 0.3237 L-lysine + 0.1135 L-methionine + 0.0079397 magnesium + 0.0079397 Mn2+ + 0.0079397 Menaquinone 8 + 0.0079397 Nicotinamide adenine dinucleotide + 0.0079397 Nicotinamide adenine dinucleotide phosphate + 0.0085871 phosphatidylethanolamine (dioctadecanoyl, n-C18:0) + 0.0085871 Phosphatidylethanolamine (14-methyl-hexadecanoyl, anteiso-C17) + 0.0085871 Phosphatidylethanolamine (15-methyl-hexadecanoyl, iso-C17) + 0.0085871 Phosphatidylglycerol (dioctadecanoyl, n-C18:0) + 0.0085871 Phosphatidylglycerol (14-methyl-hexadecanoyl, anteiso-C17) + 0.0085871 Phosphatidylglycerol (15-methyl-hexadecanoyl, iso-C17) + 0.17619 L-phenylalanine + 0.0079397 Protoheme + 0.16103 L-proline + Protein biosynthesis + 0.0079397 Putrescine + 0.0079397 Pyridoxal 5-phosphate + 0.0079397 Ubiquinone-8 + 0.0079397 Riboflavin + RNA transcription + 0.21675 L-serine + 0.0079397 Siroheme + 0.0079397 sulfate + 0.0079397 Spermidine + 0.0018061 Stearoyllipoteichoic acid (n=24), linked, unsubstituted + 0.0018061 Stearoyllipoteichoic acid (n=24), linked, N-acetyl-D-glucosamine + 0.0018061 Stearoyllipoteichoic acid (n=24), linked, D-alanine substituted + 0.0018061 Stearoyllipoteichoic acid (n=24), linked, glucose substituted + 0.0018061 minor teichoic acid (acetylgalactosamine glucose phosphate, n=30) + 0.0079397 5,6,7,8-Tetrahydrofolate + 0.0079397 Thiamine diphosphate + 0.18684 L-threonine + 0.054496 L-tryptophan + 0.11104 L-tyrosine + 0.0018061 Undecaprenyl diphosphate + 0.028225 UTP + 0.30772 L-valine + 0.0079397 Zinc -> 0.0072242 Peptidoglycan polymer (n-1 subunits) + 41.257 ADP + 0.0079397 apoprotein + Produced biomass + 0.0079397 Cobinamide + 0.0079397 5,6-Dimethylbenzimidazole + 45.354 Water + 41.2491 hydrogenphosphate + 0.1849 Diphosphate | cytosol | - | - | -
NADH9: NADH dehydrogenase (demethylmenaquinone-8 & 0 protons) | 2-Demethylmenaquinone 8 + proton + Nicotinamide adenine dinucleotide - reduced -> 2-Demethylmenaquinol 8 + Nicotinamide adenine dinucleotide | cytosol | 1.6.5.3 | Q9K_RS08700 or Q9K_RS05140 | -
TMAOR2: Trimethylamine N-oxide reductase (demethylmenaquinol 8) | 2-Demethylmenaquinol 8 + proton + Trimethylamine N-oxide -> 2-Demethylmenaquinone 8 + Water + trimethylamine | cytosol | 1.6.6.9 | - | -